Lactobacillus reuteri DSM 20016 (Tjmoutinho/Lactobacillus): Reactions with no subsystem (part 2 of 2)
Organism: Limosilactobacillus reuteri subsp. reuteri JCM 1112 = DSM 20016
278 reactions and 205 genes.

reaction | equation | compartment | EC | gene rule | PMID
CTP:D-fructose-6-phosphate 1-phosphotransferase | CTP + D-fructose-6-phosphate <-> H+ + CDP + D-fructose-1,6-bisphosphate | cytosol | 2.7.1.11 | 557436_._17_._peg_._125 or 557436_._17_._peg_._575 | -
D-mannose-6-phosphate aldose-ketose-isomerase | D-mannose-6-phosphate <-> D-fructose-6-phosphate | cytosol | 5.3.1.8 | 557436_._17_._peg_._1440 or 557436_._17_._peg_._1442 | -
D-glucose-6-phosphate aldose-ketose-isomerase | D-glucose-6-phosphate <-> D-fructose-6-phosphate | cytosol | 5.3.1.9 | 557436_._17_._peg_._802 | -
beta-D-fructose-2,6-bisphosphate 2-phosphohydrolase | H2O + D-Fructose 2,6-bisphosphate <-> Phosphate + 2 H+ + D-fructose-6-phosphate | cytosol | 3.1.3.46 | 557436_._17_._peg_._1267 or 557436_._17_._peg_._1649 | -
Maltodextrin glucosidase (maltoheptaose) | H2O + Maltoheptaose <-> D-Glucose + Maltohexaose | cytosol | - | 557436_._17_._peg_._950 | -
Gal-beta1->3GalNAc-beta1->4Gal-beta1->4Glc-beta1->1'Cer galactohydrolase | H2O + GA1 <-> Galactose + GA2 | cytosol | 3.2.1.23 | 557436_._17_._peg_._1191 | -
ATP:nucleoside-phosphate phosphotransferase | ATP + Nucleoside phosphate <-> ADP + NDP | cytosol | 2.7.4.4 | 557436_._17_._peg_._244 or 557436_._17_._peg_._42 | -
myristoyl-lipoteichoic acid synthesis (n=24), unlinked, D-alanine substituted | 24 ATP + 24 D-Alanine + Myristoyllipoteichoic acid (n=24), linked, unsubstituted -> 24 PPi + 24 AMP + 50 H+ + Myristoyllipoteichoic acid (n=24), linked, D-alanine substituted | cytosol | - | 557436_._17_._peg_._893 | -
L-Serine hydro-lyase (adding homocysteine) | L-Serine + Homocysteine <-> H2O + Cystathionine | cytosol | 4.2.1.22 | 557436_._17_._peg_._1329 or 557436_._17_._peg_._1329 | -
diacylglycerol kinase (n-C14:1) | ATP + 1,2-Diacyl-sn-glycerol ditetradec-7-enoyl <-> ADP + 1,2-ditetradec-7-enoyl-sn-glycerol 3-phosphate | cytosol | 2.7.1.107 | 557436_._17_._peg_._1024 | -
CDP-diacylglycerol synthetase (n-C14:1) | CTP + 1,2-ditetradec-7-enoyl-sn-glycerol 3-phosphate <-> PPi + H+ + CDP-1,2-ditetradec-7-enoylglycerol | cytosol | 2.7.7.41 | 557436_._17_._peg_._564 | -
O3-acetyl-L-serine:thiosulfate 2-amino-2-carboxyethyltransferase (reducing, L-cysteine-forming) | H2S2O3 + O-Acetyl-L-serine + trdrd -> Acetate + H+ + Sulfite + L-Cysteine + trdox | cytosol | 2.5.1.47, 2.5.1.49 | 557436_._17_._peg_._1099 | -
NADH dehydrogenase (menaquinone-8 & 0 protons) | NADH + H+ + Menaquinone 8 -> NAD + Menaquinol 8 | cytosol | 1.6.5.3 | 557436_._17_._peg_._1789 | -
quinone reductase | NADH + H+ + 2-Demethylmenaquinone 8 <-> NAD + 2-Demethylmenaquinol 8 | cytosol | 1.6.5.2, 1.6.5.3 | 557436_._17_._peg_._1789 | -
rxn03185 | CMP-N-acetylneuraminate + GD1a <-> CMP + H+ + GT1b | cytosol | 2.4.99.8 | 557436_._17_._peg_._47 | -
rxn02687 | NAD + (R)-Mandelate <-> NADH + H+ + Benzoylformate | cytosol | 1.1.1.379, 1.2.1.- | 557436_._17_._peg_._690 | -
2-Aryl-2-methylmalonate carboxy-lyase | H+ + 2-Aryl-2-methylmalonate <-> CO2 + 2-Arylpropionate | cytosol | 4.1.1.76 | 557436_._17_._peg_._1186 | -
ATP:sedoheptulose 1-phosphotransferase | ATP + Volemulose <-> ADP + Sedoheptulose 1-phosphate | cytosol | 2.7.1.3 | 557436_._17_._peg_._889 | -
reduced-riboflavin:NAD+ oxidoreductase | NADH + 2 H+ + Riboflavin <-> NAD + Reduced riboflavin | cytosol | 1.5.1.30, 1.5.1.41 | 557436_._17_._peg_._50 | -
2-Acetolactate carboxy-lyase | H+ + ALCTT -> CO2 + ACTN | cytosol | 4.1.1.5 | 557436_._17_._peg_._308 | -
NAD kinase (dTTP) | NAD + TTP <-> NADP + H+ + dTDP | cytosol | 2.7.1.23 | 557436_._17_._peg_._1490 | -
methionyl aminopeptidase | H2O + gly-pro-L -> Glycine + L-Proline | cytosol | - | 557436_._17_._peg_._779 or 557436_._17_._peg_._54 | -
lactate oxidation | L-Lactate + Ubiquinone-8 -> Pyruvate + Ubiquinol-8 | cytosol | 1.1.2.3 | 557436_._17_._peg_._1534 or 557436_._17_._peg_._1705 or 557436_._17_._peg_._535 or 557436_._17_._peg_._591 or 557436_._17_._peg_._788 or 557436_._17_._peg_._998 | -
2-Acetolactate pyruvate-lyase (carboxylating) | TPP + ALCTT <-> Pyruvate + 2-Hydroxyethyl-ThPP | cytosol | 2.2.1.6 | 557436_._17_._peg_._307 | -
isopentadecanoyl-Diacylglycerol kinase | ATP + 1,2-Diisopentadecanoyl-sn-glycerol <-> ADP + 1,2-diisopentadecanoyl-sn-glycerol 3-phosphate | cytosol | 2.7.1.107 | 557436_._17_._peg_._1024 | -
isopentadecanoyl-phosphatidate cytidylyltransferase | CTP + 1,2-diisopentadecanoyl-sn-glycerol 3-phosphate <-> PPi + H+ + CDP-1,2-diisopentadecanoylglycerol | cytosol | 2.7.7.41 | 557436_._17_._peg_._564 | -
Biuret amidohydrolase | H2O + H+ + Biuret <-> CO2 + NH3 + Urea | cytosol | 3.5.1.84 | 557436_._17_._peg_._702 or 557436_._17_._peg_._92 | -
diacylglycerol kinase (n-C18:1) | ATP + 1,2-Diacyl-sn-glycerol dioctadec-11-enoyl <-> ADP + 1,2-dioctadec-11-enoyl-sn-glycerol 3-phosphate | cytosol | 2.7.1.107 | 557436_._17_._peg_._1024 | -
CDP-diacylglycerol synthetase (n-C18:1) | CTP + 1,2-dioctadec-11-enoyl-sn-glycerol 3-phosphate <-> PPi + H+ + CDP-1,2-dioctadec-11-enoylglycerol | cytosol | 2.7.7.41 | 557436_._17_._peg_._564 | -
diacylglycerol kinase (n-C16:0) | ATP + 1,2-Diacyl-sn-glycerol dihexadecanoyl <-> ADP + 1,2-dihexadecanoyl-sn-glycerol 3-phosphate | cytosol | 2.7.1.107 | 557436_._17_._peg_._1024 | -
CDP-diacylglycerol synthetase (n-C16:0) | CTP + 1,2-dihexadecanoyl-sn-glycerol 3-phosphate <-> PPi + H+ + CDP-1,2-dihexadecanoylglycerol | cytosol | 2.7.7.41 | 557436_._17_._peg_._564 | -
isopentadecanoyl-lipoteichoic acid synthesis (n=24), unlinked, D-alanine substituted | 24 ATP + 24 D-Alanine + Isopentadecanoyllipoteichoic acid (n=24), linked, unsubstituted -> 24 PPi + 24 AMP + 48 H+ + Isopentadecanoyllipoteichoic acid (n=24), linked, D-alanine substituted | cytosol | - | 557436_._17_._peg_._893 | -
14-methyl-trans-pentadec-2-enoyl-ACP:NAD+ oxidoreductase (A-specific) | NADH + H+ + 14-methyl-trans-pentadec-2-enoyl-ACP -> NAD + 14-methyl-pentadecanoyl-ACP | cytosol | 1.3.1.0 | 557436_._17_._peg_._1414 | -
Undecaprenyl-diphospho-N-acetylmuramoyl-(N-acetylglucosamine)- | ATP + NH3 + Undecaprenyl-diphospho-N-acetylmuramoyl-(N-acetylglucosamine)-L-alanyl-D-glutamyl-L-lysyl-D-alanyl-D-alanine -> ADP + Phosphate + H+ + Undecaprenyl-diphospho-N-acetylmuramoyl-(N-acetylglucosamine)-L-alanyl-D-glutaminyl-L-lysyl-D-alanyl-D-alanine | cytosol | 6.3.1.2 | 557436_._17_._peg_._70 | -
10-methyl-trans-undec-2-enoyl-ACP:NAD+ oxidoreductase (A-specific) | NADH + H+ + 10-methyl-trans-undec-2-enoyl-ACP -> NAD + 10-methyl-undecanoyl-ACP | cytosol | 1.3.1.0 | 557436_._17_._peg_._1414 | -
10-methyl-undecanoyl-ACP:malonyl-[acyl-carrier-protein] C-acyltransferase (decarboxylating) | Malonyl-acyl-carrierprotein- + 10-methyl-undecanoyl-ACP -> CO2 + ACP + 12-methyl-3-oxo-tridecanoyl-ACP | cytosol | 2.3.1.0 | 557436_._17_._peg_._1404 and 557436_._17_._peg_._1408 | -
6-methyl-trans-hept-2-enoyl-ACP:NAD+ oxidoreductase (A-specific) | NADH + H+ + 6-methyl-trans-hept-2-enoyl-ACP -> NAD + 6-methyl-heptanoyl-ACP | cytosol | 1.3.1.0 | 557436_._17_._peg_._1414 | -
6-methyl-heptanoyl-ACP:malonyl-[acyl-carrier-protein] C-acyltransferase (decarboxylating) | Malonyl-acyl-carrierprotein- + 6-methyl-heptanoyl-ACP -> CO2 + ACP + 8-methyl-3-oxo-nonanoyl-ACP | cytosol | 2.3.1.0 | 557436_._17_._peg_._1404 and 557436_._17_._peg_._1408 | -
guanylate kinase (GMP:dATP) | H+ + dATP + GMP <-> GDP + dADP | cytosol | - | 557436_._17_._peg_._244 or 557436_._17_._peg_._42 | -
rxn03282 | NAD + 5beta-Cholestane-3alpha,7alpha,26-triol <-> NADH + H+ + 3alpha,7alpha-Dihydroxy-5beta-cholestan-26-al | cytosol | 1.1.1.1 | 557436_._17_._peg_._127 or 557436_._17_._peg_._1348 or 557436_._17_._peg_._1625 or 557436_._17_._peg_._1890 | -
Isomaltose 6-alpha-D-glucanohydrolase | H2O + Brachiose -> 2 D-Glucose | cytosol | 3.2.1.10 | 557436_._17_._peg_._950 | -
RNA transcription | -> RNA transcription | cytosol | - | 557436_._17_._peg_._1030 and 557436_._17_._peg_._131 and 557436_._17_._peg_._132 and 557436_._17_._peg_._166 and 557436_._17_._peg_._25 and 557436_._17_._peg_._333 and 557436_._17_._peg_._334 and 557436_._17_._peg_._508 and 557436_._17_._peg_._559 | -
N-Methylhexanamide amidohydrolase | H2O + N-Methylhexanamide <-> Methanamine + Hexanoate | cytosol | 3.5.1.39 | 557436_._17_._peg_._1802 | -
alpha-D-Hexose 1-phosphate 1,6-phosphomutase | alpha-D-Hexose 1-phosphate <-> alpha-D-Hexose 6-phosphate | cytosol | 5.4.2.2 | 557436_._17_._peg_._374 | -
Acetyl-CoA:maltose O-acetyltransferase | Acetyl-CoA + Maltose -> CoA + Acetyl-maltose | cytosol | 2.3.1.79 | 557436_._17_._peg_._1174 or 557436_._17_._peg_._1175 | -
isotetradecanoyl-lipoteichoic acid synthesis (n=24), unlinked, D-alanine substituted | 24 ATP + 24 D-Alanine + Isotetradecanoyllipoteichoic acid (n=24), linked, unsubstituted -> 24 PPi + 24 AMP + 48 H+ + Isotetradecanoyllipoteichoic acid (n=24), linked, D-alanine substituted | cytosol | - | 557436_._17_._peg_._893 | -
aminopeptidase | H2O + Ala-Leu -> L-Alanine + L-Leucine | cytosol | 3.4.13.18 | 557436_._17_._peg_._779 or 557436_._17_._peg_._54 | -
Secondary_alcohol:NAD+ oxidoreductase | NAD + Secondary alcohol <-> NADH + H+ + Ketone | cytosol | 1.1.1.1 | 557436_._17_._peg_._127 or 557436_._17_._peg_._1348 or 557436_._17_._peg_._1625 or 557436_._17_._peg_._1890 | -
myristoyl-lipoteichoic acid synthesis (n=24), linked, glucose substituted | 24 UDP-glucose + Myristoyllipoteichoic acid (n=24), linked, unsubstituted <-> 24 UDP + Myristoyllipoteichoic acid (n=24), linked, glucose substituted | cytosol | 2.4.1.52 | 557436_._17_._peg_._947 or 557436_._17_._peg_._948 | -
Protein biosynthesis | -> Protein biosynthesis | cytosol | - | (557436_._17_._peg_._1142 or 557436_._17_._peg_._2002) and (557436_._17_._peg_._1199 or 557436_._17_._peg_._153) and (557436_._17_._peg_._1907 or 557436_._17_._peg_._78) and 557436_._17_._peg_._1015 and 557436_._17_._peg_._1027 and 557436_._17_._peg_._1028 and 557436_._17_._peg_._107 and 557436_._17_._peg_._108 and 557436_._17_._peg_._1296 and 557436_._17_._peg_._135 and 557436_._17_._peg_._136 and 557436_._17_._peg_._139 and 557436_._17_._peg_._140 and 557436_._17_._peg_._141 and 557436_._17_._peg_._142 and 557436_._17_._peg_._143 and 557436_._17_._peg_._144 and 557436_._17_._peg_._145 and 557436_._17_._peg_._146 and 557436_._17_._peg_._147 and 557436_._17_._peg_._148 and 557436_._17_._peg_._149 and 557436_._17_._peg_._15 and 557436_._17_._peg_._150 and 557436_._17_._peg_._151 and 557436_._17_._peg_._152 and 557436_._17_._peg_._154 and 557436_._17_._peg_._1544 and 557436_._17_._peg_._155 and 557436_._17_._peg_._1551 and 557436_._17_._peg_._156 and 557436_._17_._peg_._157 and 557436_._17_._peg_._158 and 557436_._17_._peg_._159 and 557436_._17_._peg_._163 and 557436_._17_._peg_._164 and 557436_._17_._peg_._165 and 557436_._17_._peg_._167 and 557436_._17_._peg_._172 and 557436_._17_._peg_._173 and 557436_._17_._peg_._1780 and 557436_._17_._peg_._1784 and 557436_._17_._peg_._181 and 557436_._17_._peg_._1813 and 557436_._17_._peg_._182 and 557436_._17_._peg_._183 and 557436_._17_._peg_._1898 and 557436_._17_._peg_._1903 and 557436_._17_._peg_._1910 and 557436_._17_._peg_._1960 and 557436_._17_._peg_._1986 and 557436_._17_._peg_._20 and 557436_._17_._peg_._270 and 557436_._17_._peg_._31 and 557436_._17_._peg_._323 and 557436_._17_._peg_._38 and 557436_._17_._peg_._509 and 557436_._17_._peg_._516 and 557436_._17_._peg_._518 and 557436_._17_._peg_._520 and 557436_._17_._peg_._526 and 557436_._17_._peg_._56 and 557436_._17_._peg_._568 and 557436_._17_._peg_._58 and 557436_._17_._peg_._593 and 557436_._17_._peg_._670 and 557436_._17_._peg_._69 and 557436_._17_._peg_._719 and 557436_._17_._peg_._720 and 557436_._17_._peg_._757 and 557436_._17_._peg_._85 and 557436_._17_._peg_._86 and 557436_._17_._peg_._910 and 557436_._17_._peg_._915 and 557436_._17_._peg_._97 | -
isohexadecanoyl-Diacylglycerol kinase | ATP + 1,2-Diisohexadecanoyl-sn-glycerol <-> ADP + 1,2-diisohexadecanoyl-sn-glycerol 3-phosphate | cytosol | 2.7.1.107 | 557436_._17_._peg_._1024 | -
isohexadecanoyl-phosphatidate cytidylyltransferase | CTP + 1,2-diisohexadecanoyl-sn-glycerol 3-phosphate <-> PPi + H+ + CDP-1,2-diisohexadecanoylglycerol | cytosol | 2.7.7.41 | 557436_._17_._peg_._564 | -
palmitoyl-lipoteichoic acid synthesis (n=24), unlinked, D-alanine substituted | 24 ATP + 24 D-Alanine + Palmitoyllipoteichoic acid (n=24), linked, unsubstituted -> 24 PPi + 24 AMP + 48 H+ + Palmitoyllipoteichoic acid (n=24), linked, D-alanine substituted | cytosol | - | 557436_._17_._peg_._893 | -
isohexadecanoyl-lipoteichoic acid synthesis (n=24), unlinked, D-alanine substituted | 24 ATP + 24 D-Alanine + Isohexadecanoyllipoteichoic acid (n=24), linked, unsubstituted -> 24 PPi + 24 AMP + 48 H+ + Isohexadecanoyllipoteichoic acid (n=24), linked, D-alanine substituted | cytosol | - | 557436_._17_._peg_._893 | -
Maltodextrin glucosidase (dextrin) | 5 H2O + Dextrin -> 6 D-Glucose | cytosol | - | 557436_._17_._peg_._950 | -
anteisopentadecanoyl-lipoteichoic acid synthesis (n=24), linked, glucose substituted | 24 UDP-glucose + Anteisopentadecanoyllipoteichoic acid (n=24), linked, unsubstituted <-> 24 UDP + Anteisopentadecanoyllipoteichoic acid (n=24), linked, glucose substituted | cytosol | 2.4.1.52 | 557436_._17_._peg_._947 or 557436_._17_._peg_._948 | -
UDPglucosamine 4-epimerase | UDP-glucosamine <-> UDP-galactosamine | cytosol | 5.1.3.16 | 557436_._17_._peg_._1872 | -
ATP:erythritol 4-phosphotransferase | ATP + Phycite <-> ADP + D-Erythritol 4-phosphate | cytosol | 2.7.1.27 | 557436_._17_._peg_._1615 | -
3-Oxooctodecanoyl-ACP:malonyl-[acyl-carrier-protein] C-acyltransferase (decarboxylating) | hexadecanoyl-acp + Malonyl-acyl-carrierprotein- -> CO2 + ACP + 3-Oxooctodecanoyl-ACP | cytosol | 2.3.1.0 | 557436_._17_._peg_._1404 and 557436_._17_._peg_._1408 | -
rxn04132 | H2O + 5-Hydroxyisourate -> CO2 + H+ + (R)-Allantoin | cytosol | - | - | -
L-Lactate dehydrogenase (menaquinone) | L-Lactate + Menaquinone 8 -> Pyruvate + Menaquinol 8 | cytosol | 1.1.2.3 | 557436_._17_._peg_._1534 or 557436_._17_._peg_._1705 or 557436_._17_._peg_._535 or 557436_._17_._peg_._591 or 557436_._17_._peg_._788 or 557436_._17_._peg_._998 | -
ATP:viomycin O-phosphotransferase | ATP + Viomycin <-> ADP + H+ + O-Phosphoviomycin | cytosol | 2.7.1.103 | 557436_._17_._peg_._1024 | -
anteisopentadecanoyl-Diacylglycerol kinase | ATP + 1,2-Dianteisopentadecanoyl-sn-glycerol <-> ADP + 1,2-dianteisopentadecanoyl-sn-glycerol 3-phosphate | cytosol | 2.7.1.107 | 557436_._17_._peg_._1024 | -
anteisopentadecanoyl-phosphatidate cytidylyltransferase | CTP + 1,2-dianteisopentadecanoyl-sn-glycerol 3-phosphate <-> PPi + H+ + CDP-1,2-dianteisopentadecanoylglycerol | cytosol | 2.7.7.41 | 557436_._17_._peg_._564 | -
anteisopentadecanoyl-lipoteichoic acid synthesis (n=24), unlinked, D-alanine substituted | 24 ATP + 24 D-Alanine + Anteisopentadecanoyllipoteichoic acid (n=24), linked, unsubstituted -> 24 PPi + 24 AMP + 47 H+ + Anteisopentadecanoyllipoteichoic acid (n=24), linked, D-alanine substituted | cytosol | - | 557436_._17_._peg_._893 | -
Se-Adenosylselenohomocysteine hydrolase | H2O + Se-Adenosylselenohomocysteine <-> Adenosine + Selenohomocysteine | cytosol | 3.3.1.1 | 557436_._17_._peg_._1752 | -
L-Serine hydro-lyase (adding homocysteine) | L-Serine + Selenohomocysteine <-> H2O + Selenocystathionine | cytosol | 4.2.1.22 | 557436_._17_._peg_._1329 | -
ATP:protein-L-histidine N(pi)-phosphotransferase | ATP + Protein histidine <-> ADP + H+ + Protein N-pros-phosphohistidine | cytosol | 2.7.13.1 | 557436_._17_._peg_._1040 or 557436_._17_._peg_._1840 | -
isotetradecanoyl-lipoteichoic acid synthesis (n=24), linked, glucose substituted | 24 UDP-glucose + Isotetradecanoyllipoteichoic acid (n=24), linked, unsubstituted <-> 24 UDP + Isotetradecanoyllipoteichoic acid (n=24), linked, glucose substituted | cytosol | 2.4.1.52 | 557436_._17_._peg_._947 or 557436_._17_._peg_._948 | -
rxn06750 | CMP-N-acetylneuraminate + GM2 <-> CMP + H+ + GD2 | cytosol | 2.4.99.8 | 557436_._17_._peg_._47 | -
4-methyl-trans-pent-2-enoyl-ACP:NAD+ oxidoreductase (A-specific) | NADH + H+ + 4-methyl-trans-pent-2-enoyl-ACP -> NAD + 4-methyl-pentanoyl-ACP | cytosol | 1.3.1.0 | 557436_._17_._peg_._1414 | -
4-methyl-pentanoyl-ACP:malonyl-[acyl-carrier-protein] C-acyltransferase (decarboxylating) | Malonyl-acyl-carrierprotein- + 4-methyl-pentanoyl-ACP -> CO2 + ACP + 6-methyl-3-oxo-heptanoyl-ACP | cytosol | 2.3.1.0 | 557436_._17_._peg_._1404 and 557436_._17_._peg_._1408 | -
12-methyl-trans-tridec-2-enoyl-ACP:NAD+ oxidoreductase (A-specific) | NADH + H+ + 12-methyl-trans-tridec-2-enoyl-ACP -> NAD + 12-methyl-tridecanoyl-ACP | cytosol | 1.3.1.0 | 557436_._17_._peg_._1414 | -
12-methyl-tridecanoyl-ACP:malonyl-[acyl-carrier-protein] C-acyltransferase (decarboxylating) | Malonyl-acyl-carrierprotein- + 12-methyl-tridecanoyl-ACP -> CO2 + ACP + 14-methyl-3-oxo-pentadecanoyl-ACP | cytosol | 2.3.1.0 | 557436_._17_._peg_._1404 and 557436_._17_._peg_._1408 | -
[Protein]-L-serine epimerase | Protein serine <-> [Protein]-D-serine | cytosol | 5.1.1.16 | 557436_._17_._peg_._1821 | -
CMP-N-acetylneuraminate:alpha-N-acetylneuraminyl-2,3-beta-D-galactoside alpha-2,8-N-acetylneuraminyltransferase | CMP-N-acetylneuraminate + alpha-N-Acetylneuraminyl-2,3-beta-D-galactosyl-R <-> CMP + H+ + alpha-N-Acetylneuraminyl-2,8-alpha-N-acetylneuraminyl-2,3-beta-D- galactosyl-R | cytosol | 2.4.99.8 | 557436_._17_._peg_._47 | -
isohexadecanoyl-lipoteichoic acid synthesis (n=24), linked, glucose substituted | 24 UDP-glucose + Isohexadecanoyllipoteichoic acid (n=24), linked, unsubstituted <-> 24 UDP + Isohexadecanoyllipoteichoic acid (n=24), linked, glucose substituted | cytosol | 2.4.1.52 | 557436_._17_._peg_._947 or 557436_._17_._peg_._948 | -
Lysolecithin 2,3-acylmutase | 3-Lysolecithin <-> 2-Lysolecithin | cytosol | 5.4.1.1 | 557436_._17_._peg_._420 or 557436_._17_._peg_._813 | -
3-Hydroxy-2-methylpropanoate:NAD+ oxidoreductase | NAD + 3-Hydroxyisobutyrate <-> NADH + H+ + 3-Oxo-2-methylpropanoate | cytosol | 1.1.1.31 | 557436_._17_._peg_._277 | -
Dihydrolipoamide:NAD+ oxidoreductase | NAD + Dihydrolipoamide <-> NADH + H+ + Lipoamide | cytosol | 1.8.1.4 | 557436_._17_._peg_._706 or 557436_._17_._peg_._1515 | -
diacylglycerol kinase (n-C12:0) | ATP + 1,2-Diacyl-sn-glycerol didodecanoyl <-> ADP + 1,2-didodecanoyl-sn-glycerol 3-phosphate | cytosol | 2.7.1.107 | 557436_._17_._peg_._1024 | -
CDP-diacylglycerol synthetase (n-C12:0) | CTP + 1,2-didodecanoyl-sn-glycerol 3-phosphate <-> PPi + H+ + CDP-1,2-didodecanoylglycerol | cytosol | 2.7.7.41 | 557436_._17_._peg_._564 | -
glucosyltransferase III (LPS core synthesis) | UDP-glucose + glucosyl-galactosyl-glucosyl-inner core oligosaccharide lipid A <-> UDP + glucosyl-glucosyl-galactosyl-glucosyl-inner core oligosaccharide lipid A | cytosol | - | 557436_._17_._peg_._1735 | -
8-methyl-trans-non-2-enoyl-ACP:NAD+ oxidoreductase (A-specific) | NADH + H+ + 8-methyl-trans-non-2-enoyl-ACP -> NAD + 8-methyl-nonanoyl-ACP | cytosol | 1.3.1.0 | 557436_._17_._peg_._1414 | -
8-methyl-nonanoyl-ACP:malonyl-[acyl-carrier-protein] C-acyltransferase (decarboxylating) | Malonyl-acyl-carrierprotein- + 8-methyl-nonanoyl-ACP -> CO2 + ACP + 10-methyl-3-oxo-undecanoyl-ACP | cytosol | 2.3.1.0 | 557436_._17_._peg_._1404 and 557436_._17_._peg_._1408 | -
Undecaprenyl-diphospho-N-acetylmuramoyl-(N-acetylglucosamine)- | ATP + NH3 + Undecaprenyl-diphospho-N-acetylmuramoyl--N-acetylglucosamine-L-ala-D-glu-meso-2-6-diaminopimeloyl-D-ala-D-ala -> ADP + Phosphate + H+ + Undecaprenyl-diphospho-N-acetylmuramoyl-(N-acetylglucosamine)-L-alanyl-D-glutaminyl-meso-2,6-diaminopimeloyl-D-alanyl-D-alanine | cytosol | 6.3.1.2 | 557436_._17_._peg_._70 | -
adenylate kinase (Inorganic triphosphate) | AMP + Triphosphate <-> ADP + PPi | cytosol | - | 557436_._17_._peg_._161 | -
rxn04133 | H2O + 5-Hydroxyisourate -> CO2 + H+ + Allantoin | cytosol | - | - | -
Acetamide amidohydrolase | H2O + Acetamide -> NH3 + Acetate | cytosol | 3.5.1.4 | 557436_._17_._peg_._1465 | -
hydrogen peroxide reductase (thioredoxin) | H2O2 + trdrd -> 2 H2O + trdox | cytosol | 1.11.1.- | Thioredoxin or Thioredoxin | -
trans-Octodec-2-enoyl-ACP:NAD+ oxidoreductase (A-specific) | NADH + H+ + trans-Octodec-2-enoyl-ACP -> NAD + Octodecanoyl-ACP | cytosol | 1.3.1.0 | 557436_._17_._peg_._1414 | -
isotetradecanoyl-Diacylglycerol kinase | ATP + 1,2-Diisotetradecanoyl-sn-glycerol <-> ADP + 1,2-diisotetradecanoyl-sn-glycerol 3-phosphate | cytosol | 2.7.1.107 | 557436_._17_._peg_._1024 | -
isotetradecanoyl-phosphatidate cytidylyltransferase | CTP + 1,2-diisotetradecanoyl-sn-glycerol 3-phosphate <-> PPi + H+ + CDP-1,2-diisotetradecanoylglycerol | cytosol | 2.7.7.41 | 557436_._17_._peg_._564 | -
rxn06759 | CMP-N-acetylneuraminate + GM1 <-> CMP + H+ + GD1b | cytosol | 2.4.99.8 | 557436_._17_._peg_._47 | -
diacylglycerol kinase (n-C14:0) | ATP + 1,2-Diacyl-sn-glycerol ditetradecanoyl <-> ADP + 1,2-ditetradecanoyl-sn-glycerol 3-phosphate | cytosol | 2.7.1.107 | 557436_._17_._peg_._1024 | -
CDP-diacylglycerol synthetase (n-C14:0) | CTP + 1,2-ditetradecanoyl-sn-glycerol 3-phosphate <-> PPi + H+ + CDP-1,2-ditetradecanoylglycerol | cytosol | 2.7.7.41 | 557436_._17_._peg_._564 | -
2-dehydropantoate formaldehyde-lyase (3-methyl-2-oxobutanoate-forming) | 2-Dehydropantoate <-> Formaldehyde + 3-Methyl-2-oxobutanoate | cytosol | 2.1.2.11, 4.1.2.12 | 557436_._17_._peg_._319 | -
formaldehyde:NAD+ oxidoreductase (mycothiol-formylating) | NAD + Formaldehyde + Mycothiol <-> NADH + H+ + S-Formylmycothiol | cytosol | 1.2.1.-, 1.2.1.66 | 557436_._17_._peg_._690 | -
diacylglycerol kinase (n-C16:1) | ATP + 1,2-Diacyl-sn-glycerol dihexadec-9-enoyl <-> ADP + 1,2-dihexadec-9-enoyl-sn-glycerol 3-phosphate | cytosol | 2.7.1.107 | 557436_._17_._peg_._1024 | -
CDP-diacylglycerol synthetase (n-C16:1) | CTP + 1,2-dihexadec-9-enoyl-sn-glycerol 3-phosphate <-> PPi + H+ + CDP-1,2-dihexadec-9-enoylglycerol | cytosol | 2.7.7.41 | 557436_._17_._peg_._564 | -
trans-hexaprenyltranstransferase | Isopentenyldiphosphate + all-trans-Hexaprenyl diphosphate -> PPi + H+ + all-trans-Heptaprenyl diphosphate | cytosol | 2.5.1.-, 2.5.1.30 | - | -
rxn12008 | Isopentenyldiphosphate + all-trans-Heptaprenyl diphosphate -> PPi + H+ + Farnesylfarnesylgeraniol | cytosol | 2.5.1.- | - | -
(S)-2-methylbutanoyl-CoA:oxygen 2,3-oxidoreductase | 2 H2O + 2 Tiglyl-CoA -> O2 + 2 2-Methylbutyryl-CoA | cytosol | 1.3.99.2 | - | -
2-octaprenylphenol hydroxylase | O2 + 2 2-Octaprenylphenol -> 2 2-Octaprenyl-6-hydroxyphenol | cytosol | - | - | -
TECA4S | H2O + 30 UDP-glucose + 30 UDP-N-acetyl-D-galactosamine -> 30 UDP + 30 H+ + 30 UMP + tcam | cytosol | - | - | -
acyl-CoA dehydrogenase (isovaleryl-CoA) | NADH + H+ + Dimethylacryloyl-CoA -> NAD + Isovaleryl-CoA | cytosol | 1.3.99.10 | - | -
stearoyl-UDP-glucosyltransferase (monoglucosyl) | UDP-glucose + 1,2-Diacyl-sn-glycerol dioctadecanoyl -> UDP + Monoglucosyl-1,2 distearoylglycerol | cytosol | - | - | -
stearoyl-UDP-glucosyltransferase (diglucosyl) | UDP-glucose + Monoglucosyl-1,2 distearoylglycerol -> UDP + Diglucosyl-1,2 distearoylglycerol | cytosol | - | - | -
stearoyl-lipoteichoic acid synthesis (n=24), linked, unsubstituted | 24 CDPglycerol + Diglucosyl-1,2 distearoylglycerol -> 24 CMP + 24 H+ + Stearoyllipoteichoic acid (n=24), linked, unsubstituted | cytosol | 2.7.8.12 | - | -
stearoyl-lipoteichoic acid synthesis (n=24), linked, glucose substituted | 24 UDP-glucose + Stearoyllipoteichoic acid (n=24), linked, unsubstituted <-> 24 UDP + Stearoyllipoteichoic acid (n=24), linked, glucose substituted | cytosol | 2.4.1.52 | 557436_._17_._peg_._947 or 557436_._17_._peg_._948 | -
stearoyl-lipoteichoic acid synthesis (n=24), unlinked, D-alanine substituted | 24 ATP + 24 D-Alanine + Stearoyllipoteichoic acid (n=24), linked, unsubstituted -> 24 PPi + 24 AMP + 48 H+ + Stearoyllipoteichoic acid (n=24), linked, D-alanine substituted | cytosol | - | 557436_._17_._peg_._893 | -
stearoyl-lipoteichoic acid synthesis (n=24), linked, N-acetylglucosamine substituted | 24 UDP-N-acetylglucosamine + Stearoyllipoteichoic acid (n=24), linked, unsubstituted -> 24 UDP + Stearoyllipoteichoic acid (n=24), linked, N-acetyl-D-glucosamine | cytosol | 2.7.8.- | - | -
Lysophospholipase L1 (2-acylglycerophosphoglycerol, n-C18:0) (periplasm) | H+ + ocdca + Glycerophosphoglycerol -> H2O + 1-Acyl-sn-glycero-3-phosphoglycerol octadecanoyl | cytosol | 3.1.1.5 | - | -
Phospholipase A2 (phosphatidylglycerol, n-C18:0) (periplasm) | H+ + ocdca + 1-Acyl-sn-glycero-3-phosphoglycerol octadecanoyl -> H2O + Phosphatidylglycerol dioctadecanoyl | cytosol | 3.1.1.4 | - | -
stearoyl-cardiolipin synthase | 2 Phosphatidylglycerol dioctadecanoyl -> Glycerol + Stearoylcardiolipin (B. subtilis) | cytosol | - | - | -
CDP-glycerol:poly(glycerophosphate) glycerophosphotransferase | 45 CDPglycerol + N-Acetyl-beta-D-mannosaminyl-1,4-N-acetyl-D- glucosaminyldiphosphoundecaprenol -> 45 CMP + 45 H+ + Prenol-45n teichoic acid | cytosol | 2.7.8.12 | - | -
Poly(glycerol-phosphate) alpha-glucosyltransferase | 45 UDP-glucose + Prenol-45n teichoic acid <-> 45 UDP + Prenol-45n teichoic acid-glucose substituted | cytosol | 2.4.1.52 | 557436_._17_._peg_._947 or 557436_._17_._peg_._948 | -
D-alanine-poly(phosphoribitol) ligase | 45 ATP + 45 D-Alanine + Prenol-45n teichoic acid -> 45 PPi + 45 AMP + 90 H+ + Prenol-45n teichoic acid-alanine substituted | cytosol | 6.1.1.13 | 557436_._17_._peg_._893 and 557436_._17_._peg_._895 and 557436_._17_._peg_._896 | -
2-octaprenyl-6-methoxyphenol hydroxylase | O2 + 2-Octaprenyl-6-methoxyphenol -> H2O + 2-Octaprenyl-6-methoxy-1,4-benzoquinone | cytosol | - | - | -
anteisoheptadecanoyl-UDP-glucosyltransferase (monoglucosyl) | UDP-glucose + 1,2-Dianteisoheptadecanoyl-sn-glycerol -> UDP + Monoglucosyl-1,2 dianteisoheptadecanoylglycerol | cytosol | - | - | -
anteisoheptadecanoyl-UDP-glucosyltransferase (diglucosyl) | UDP-glucose + Monoglucosyl-1,2 dianteisoheptadecanoylglycerol -> UDP + Diglucosyl-1,2 dianteisoheptadecanoylglycerol | cytosol | - | - | -
anteisoheptadecanoyl-lipoteichoic acid synthesis (n=24), linked, unsubstituted | 24 CDPglycerol + Diglucosyl-1,2 dianteisoheptadecanoylglycerol -> 24 CMP + 24 H+ + Anteisoheptadecanoyllipoteichoic acid (n=24), linked, unsubstituted | cytosol | 2.7.8.12 | - | -
anteisoheptadecanoyl-lipoteichoic acid synthesis (n=24), linked, glucose substituted | 24 UDP-glucose + Anteisoheptadecanoyllipoteichoic acid (n=24), linked, unsubstituted <-> 24 UDP + Anteisoheptadecanoyllipoteichoic acid (n=24), linked, glucose substituted | cytosol | 2.4.1.52 | 557436_._17_._peg_._947 or 557436_._17_._peg_._948 | -
anteisoheptadecanoyl-lipoteichoic acid synthesis (n=24), unlinked, D-alanine substituted | 24 ATP + 24 D-Alanine + Anteisoheptadecanoyllipoteichoic acid (n=24), linked, unsubstituted -> 24 PPi + 24 AMP + 48 H+ + Anteisoheptadecanoyllipoteichoic acid (n=24), linked, D-alanine substituted | cytosol | - | 557436_._17_._peg_._893 | -
anteisoheptadecanoyl-lipoteichoic acid synthesis (n=24), linked, N-acetylglucosamine substituted | 24 UDP-N-acetylglucosamine + Anteisoheptadecanoyllipoteichoic acid (n=24), linked, unsubstituted -> 24 UDP + Anteisoheptadecanoyllipoteichoic acid (n=24), linked, N-acetyl-D-glucosamine | cytosol | 2.7.8.- | - | -
Lysophospholipase L2 (2-acylglycerophosphoethanolamine, n-C18:0) | H+ + Glycerophosphoethanolamine + ocdca -> H2O + 2-Acyl-sn-glycero-3-phosphoethanolamine (n-C18:0) | cytosol | 3.1.1.5 | - | -
Phospholipase A1 (phosphatidylethanolamine, n-C18:0) (periplasm) | H+ + ocdca + 2-Acyl-sn-glycero-3-phosphoethanolamine (n-C18:0) -> H2O + phosphatidylethanolamine dioctadecanoyl | cytosol | 3.1.1.32 | - | -
isoheptadecanoyl-UDP-glucosyltransferase (monoglucosyl) | UDP-glucose + 1,2-Diisoheptadecanoyl-sn-glycerol -> UDP + Monoglucosyl-1,2 diisoheptadecanoylglycerol | cytosol | - | - | -
isoheptadecanoyl-UDP-glucosyltransferase (diglucosyl) | UDP-glucose + Monoglucosyl-1,2 diisoheptadecanoylglycerol -> UDP + Diglucosyl-1,2 diisoheptadecanoylglycerol | cytosol | - | - | -
isoheptadecanoyl-lipoteichoic acid synthesis (n=24), linked, unsubstituted | 24 CDPglycerol + Diglucosyl-1,2 diisoheptadecanoylglycerol -> 24 CMP + 24 H+ + Isoheptadecanoyllipoteichoic acid (n=24), linked, unsubstituted | cytosol | 2.7.8.12 | - | -
isoheptadecanoyl-lipoteichoic acid synthesis (n=24), linked, glucose substituted | 24 UDP-glucose + Isoheptadecanoyllipoteichoic acid (n=24), linked, unsubstituted <-> 24 UDP + Isoheptadecanoyllipoteichoic acid (n=24), linked, glucose substituted | cytosol | 2.4.1.52 | 557436_._17_._peg_._947 or 557436_._17_._peg_._948 | -
isoheptadecanoyl-lipoteichoic acid synthesis (n=24), unlinked, D-alanine substituted | 24 ATP + 24 D-Alanine + Isoheptadecanoyllipoteichoic acid (n=24), linked, unsubstituted -> 24 PPi + 24 AMP + 48 H+ + Isoheptadecanoyllipoteichoic acid (n=24), linked, D-alanine substituted | cytosol | - | 557436_._17_._peg_._893 | -
isoheptadecanoyl-lipoteichoic acid synthesis (n=24), linked, N-acetylglucosamine substituted | 24 UDP-N-acetylglucosamine + Isoheptadecanoyllipoteichoic acid (n=24), linked, unsubstituted -> 24 UDP + Isoheptadecanoyllipoteichoic acid (n=24), linked, N-acetyl-D-glucosamine | cytosol | 2.7.8.- | - | -
biotin-carboxyl-carrier-protein:carbon-dioxide ligase (ADP-forming) | ATP + H2CO3 + Holo-[carboxylase] <-> ADP + Phosphate + H+ + Carboxybiotin-carboxyl-carrier protein | cytosol | 6.3.4.14 | 557436_._17_._peg_._1021 and 557436_._17_._peg_._1409 and 557436_._17_._peg_._1411 | -
Acetyl-CoA:carbon-dioxide ligase (ADP-forming) | Acetyl-CoA + Carboxybiotin-carboxyl-carrier protein -> Malonyl-CoA + Holo-[carboxylase] | cytosol | 6.4.1.2 | 557436_._17_._peg_._1412 and 557436_._17_._peg_._1413 | -
S-Adenosyl-L-methionine:unsaturated-phospholipid methyltransferase (methenylating) | S-Adenosyl-L-methionine + Phospholipid olefinic fatty acid <-> S-Adenosyl-homocysteine + H+ + Phospholipid methylene fatty acid | cytosol | 2.1.1.16 | 557436_._17_._peg_._1196 | -
S-adenosylmethione:2-demthylmenaquinone methyltransferase (menaquinone 7) | S-Adenosyl-homocysteine + H+ + Menaquinone 7 -> S-Adenosyl-L-methionine + 2dmmq7 | cytosol | - | - | -
1,4-dihydroxy-2-naphthoate octaprenyltransferase | NADH + CO2 + PPi + H+ + 2dmmq7 -> NAD + 1-4-Dihydroxy-2-naphthoate + all-trans-Heptaprenyl diphosphate | cytosol | - | - | -